One subsystem of iMOLT4 (opencobra/cobratoolbox), a genome-scale metabolic model of Homo sapiens: 10 reactions and 10 genes.

1. Alanine---glyoxylate aminotransferase, glyoxysome, EC 2.6.1.44
   L-alanine + Glyoxylate => Glycine + pyruvate  (peroxisome)
   Genes: AGXT

2. Alanine racemase, EC 5.1.1.1
   L-alanine <=> D-alanine  (cytosol)
   Genes: PLPBP

3. L-asparaginase (mitochondrial), EC 3.5.1.1, 3.5.1.38, 3.5.5.4
   H2O + L-asparagine => L-aspartate(1-) + Ammonium  (mitochondrion)
   Genes: ASRGL1

4. Aspartate N-acetyltransferase, mitochondrial, EC 2.3.1.17
   L-aspartate(1-) + Acetyl-CoA => H+ + CoA + N-acetyl-L-aspartate(2-)  (mitochondrion)

5. Aspartate transaminase, EC 2.6.1.1
   2-Oxoglutarate + L-aspartate(1-) <=> L-glutamate(1-) + Oxaloacetate  (mitochondrion)
   Genes: GOT2

6. N-Acetyl-L-aspartate amidohydrolase, EC 3.5.1.14, 3.5.1.15
   H2O + N-acetyl-L-aspartate(2-) => L-aspartate(1-) + Acetate  (cytosol)
   Genes: (ASPA) or (ACY3)

7. Argininosuccinate synthase, EC 6.3.4.5
   ATP(4-) + L-aspartate(1-) + L-citrulline => H+ + AMP + Diphosphate + N(omega)-(L-Arginino)succinate  (cytosol)
   Genes: (ASS1) or (ASS1)

8. Argininosuccinate lyase, EC 4.3.2.1
   N(omega)-(L-Arginino)succinate <=> Fumarate + L-argininium(1+)  (cytosol)
   Genes: ASL

9. Asparagine synthase (glutamine-hydrolysing), EC 6.3.5.4
   H2O + ATP(4-) + L-aspartate(1-) + L-glutamine => H+ + L-glutamate(1-) + AMP + Diphosphate + L-asparagine  (cytosol)
   Genes: (ASNS) or (ASNS) or (ASNS)

10. Aspartate transaminase, EC 2.6.1.1
   2-Oxoglutarate + L-aspartate(1-) <=> L-glutamate(1-) + Oxaloacetate  (cytosol)
   Genes: GOT1

Subsystem: Alanine and Aspartate Metabolism